Histidine metabolism in an organism or community that the file does not name
Subsystem of PS_utrecht_gapfilled_RCH2-fructose (NJPBioInfoProjects/bf768_final_project_psimiae_database), a genome-scale metabolic model of an organism or community that the file does not name. It holds 4 reactions.
The model file names no subsystems; reactions are grouped by the subsystem or pathway that their identifiers have in BiGG, VMH, KEGG or MetaCyc, so a group may be only a fragment of its pathway.

reaction | equation | compartment | EC | gene rule | PMID
rxn01641_c0: 5-Formiminotetrahydrofolate:L-glutamate N-formiminotransferase | 5-Formiminotetrahydrofolate + L-Glutamate => N-Formimino-L-glutamate + Tetrahydrofolate | cytosol | 2.1.2.5 | - | -
rxn01642_c0: 4-imidazolone-5-propanoate amidohydrolase | N-Formimino-L-glutamate => H+ + H2O + 4-Imidazolone-5-propanoate | cytosol | 3.5.2.7 | - | -
rxn02085_c0: 4,5-Dihydro-4-oxo-5-imidazolepropanoate hydro-lyase | 4-Imidazolone-5-propanoate + H+ => H2O + Urocanate | cytosol | 4.2.1.49 | - | -
rxn00867_c0: L-histidine ammonia-lyase (urocanate-forming) | NH3 + Urocanate => L-Histidine | cytosol | 4.3.1.3 | - | -